blankName (saracardoso/Metabolic_Models): Transport reactions (part 7 of 20)
Organism: Homo sapiens
4034 reactions and 586 genes.

- H2O + Glycylsarcosine <=> glycine + sarcosine in the cytosol. Hydrolysis of Glycylsarcosine for Uptake, encoded by TPP1. PMID 6746633, 4778946, 7171621, 3293467.
- H2O + Glycylleucine <=> glycine + leucine in the cytosol. Hydrolysis of Glycylleucine, encoded by DPEP1 or CNDP2. PMID 4074331, 964683.
- H2O + Glycylproline <=> glycine + proline in the cytosol. Hydrolysis of Prolylglycine, encoded by PEPD. PMID 14580160, 2317925, 18340504.
- glutamate [extracellular] + Na+ [extracellular] + proline [cytosol] => glutamate [cytosol] + Na+ [cytosol] + proline [extracellular]. Glutamate Intake by System Asct-1 Transporter, encoded by SLC1A4. PMID 14502423, 11824937.
- glutamate [cytosol] + H+ [cytosol] => glutamate [mitochondria] + H+ [mitochondria]. MAR05122, encoded by SLC25A22 or SLC25A18. PMID 14598172, 8132483. Closed in the default model.
- glutamate [cytosol] <=> glutamate [endoplasmic reticulum]. MAR08888, no gene assigned.
- glutamate [cytosol] + orotate [extracellular] <=> glutamate [extracellular] + orotate [cytosol]. Orotate-Glutamate Antiport (EC 3.1.1.31), encoded by SLC22A7.
- chloride [extracellular] + glutamate [extracellular] + Na+ [extracellular] => chloride [cytosol] + glutamate [cytosol] + Na+ [cytosol]. Glutamate Transport by B0At3, encoded by CLTRN and SLC6A18. Closed in the default model.
- orotate [cytosol] => orotate [extracellular]. MAR04875, no gene assigned. PMID 7419607. Closed in the default model.
- H+ [extracellular] + orotate [extracellular] => H+ [cytosol] + orotate [cytosol]. Orotate Transporter, no gene assigned. PMID 21749716. Closed in the default model.
- 2 Na+ [extracellular] + proline [extracellular] => 2 Na+ [cytosol] + proline [cytosol]. MAR08938, encoded by SLC6A7. Closed in the default model.
- chloride [extracellular] + Na+ [extracellular] + proline [extracellular] => chloride [cytosol] + Na+ [cytosol] + proline [cytosol]. MAR09617, encoded by SLC6A7. Closed in the default model.
- chloride [extracellular] + 2 Na+ [extracellular] + proline [extracellular] => chloride [cytosol] + 2 Na+ [cytosol] + proline [cytosol]. Transport of L-Proline by the Apical Imino Amino Acid Transporters, encoded by CLTRN and SLC6A20. PMID 19657969, 15632147, 18195088, 18400692. Closed in the default model.
- sarcosine [cytosol] <=> sarcosine [extracellular]. MAR04982, no gene assigned. PMID 11004451, 4684694, 5096515, 7388024.
- sarcosine [cytosol] => sarcosine [mitochondria]. MAR08731, no gene assigned. Closed in the default model.
- sarcosine [cytosol] => sarcosine [peroxisome]. MAR03850, no gene assigned. Closed in the default model.
- Na+ [extracellular] + threonine [extracellular] + valine [cytosol] => Na+ [cytosol] + threonine [cytosol] + valine [extracellular]. MAR05794, encoded by SLC7A6. PMID 14770309, 14770310.
- Na+ [extracellular] + threonine [cytosol] + valine [extracellular] => Na+ [cytosol] + threonine [extracellular] + valine [cytosol]. MAR05779, encoded by SLC7A6. PMID 14770309, 14770310.
- chloride [extracellular] + 2 Na+ [extracellular] + threonine [extracellular] => chloride [cytosol] + 2 Na+ [cytosol] + threonine [cytosol]. Transport of L-Threonine by Atb0 Transporter, encoded by SLC6A14. PMID 18195088. Closed in the default model.
- ornithine [extracellular] + threonine [cytosol] => ornithine [cytosol] + threonine [extracellular]. MAR05952, encoded by SLC7A9 and SLC7A6 and SLC3A1. PMID 14770309, 14770310.
- threonine [cytosol] => threonine [mitochondria]. MAR05117, no gene assigned. PMID 911815, 12930836, 16288981. Closed in the default model.
- valine [cytosol] => valine [extracellular]. MAR05089, encoded by (SLC7A8 and SLC3A2) or SLC7A2 or SLC7A5 or SLC36A1 or SLC7A1 or SLC43A1 or SLC7A7 or SLC7A3 or SLC43A2. PMID 12930836, 16288981, 911815, 10049700, 10574970, 11389679, 11557028, 11564694, 12824232, 14574404. Closed in the default model.
- Na+ [extracellular] + valine [extracellular] => Na+ [cytosol] + valine [cytosol]. MAR05314, encoded by SLC6A15 or SLC6A19 or SLC6A14. PMID 12930836, 17322374. Closed in the default model.
- tryptophan [cytosol] + valine [extracellular] <=> tryptophan [extracellular] + valine [cytosol]. MAR05529, encoded by SLC7A5 or ABCA1. PMID 14770309, 14770310.
- Na+ [extracellular] + tryptophan [extracellular] => Na+ [cytosol] + tryptophan [cytosol]. MAR05317, encoded by SLC6A19 or SLC6A14. Closed in the default model.
- tryptophan [cytosol] => tryptophan [extracellular]. MAR05080, encoded by (SLC7A8 and SLC3A2) or SLC7A2 or SLC7A5 or SLC16A10 or SLC36A1 or SLC7A1 or SLC43A1 or SLC7A7 or SLC7A3 or SLC43A2. PMID 12930836, 16288981, 911815, 10049700, 10574970, 11389679, 11557028, 11564694, 12824232, 14574404. Closed in the default model.
- tryptophan [cytosol] + tyrosine [extracellular] <=> tryptophan [extracellular] + tyrosine [cytosol]. MAR05524, encoded by SLC7A5. PMID 14770309, 14770310.
- Na+ [extracellular] + tryptophan [extracellular] + tyrosine [cytosol] => Na+ [cytosol] + tryptophan [cytosol] + tyrosine [extracellular]. MAR05668, encoded by SLC7A6 or SLC7A5. PMID 14770309, 14770310.
- Na+ [extracellular] + tryptophan [cytosol] + tyrosine [extracellular] => Na+ [cytosol] + tryptophan [extracellular] + tyrosine [cytosol]. MAR05697, encoded by SLC7A6. PMID 14770309, 14770310.
- Na+ [extracellular] + tryptophan [extracellular] + valine [cytosol] => Na+ [cytosol] + tryptophan [cytosol] + valine [extracellular]. MAR05673, encoded by SLC7A6 or SLC7A5. PMID 14770309, 14770310.
- Na+ [extracellular] + tryptophan [cytosol] + valine [extracellular] => Na+ [cytosol] + tryptophan [extracellular] + valine [cytosol]. MAR05772, encoded by SLC7A6. PMID 14770309, 14770310.
- chloride [extracellular] + 2 Na+ [extracellular] + tryptophan [extracellular] => chloride [cytosol] + 2 Na+ [cytosol] + tryptophan [cytosol]. Transport of L-Tryptophan by Atb0 Transporter, encoded by SLC6A14. PMID 18195088. Closed in the default model.
- tryptophan [cytosol] + 3-hydroxy-L-kynurenine [extracellular] <=> 3-hydroxy-L-kynurenine [cytosol] + tryptophan [extracellular]. Transport of 3-Hydroxy-L-Kynurenine, encoded by SLC7A5.
- chloride [extracellular] + Na+ [extracellular] + tryptophan [extracellular] => chloride [cytosol] + Na+ [cytosol] + tryptophan [cytosol]. Tyrptophan Transport by B0At3, encoded by CLTRN and SLC6A18. Closed in the default model.
- tyrosine [cytosol] + valine [extracellular] <=> tyrosine [extracellular] + valine [cytosol]. MAR05546, encoded by SLC7A5. PMID 14770309, 14770310.
- Na+ [extracellular] + tyrosine [extracellular] => Na+ [cytosol] + tyrosine [cytosol]. MAR05318, encoded by SLC6A19 or SLC6A14. Closed in the default model.
- tyrosine [cytosol] => tyrosine [extracellular]. MAR05074, encoded by (SLC7A8 and SLC3A2) or SLC7A2 or SLC7A5 or SLC16A10 or SLC36A1 or SLC7A1 or SLC43A1 or SLC7A7 or SLC7A3 or SLC43A2. PMID 12930836, 16288981, 911815, 10049700, 10574970, 11389679, 11557028, 11564694, 12824232, 14574404. Closed in the default model.
- Na+ [extracellular] + tyrosine [extracellular] + valine [cytosol] => Na+ [cytosol] + tyrosine [cytosol] + valine [extracellular]. MAR05703, encoded by SLC7A6. PMID 14770309, 14770310.
- Na+ [extracellular] + tyrosine [cytosol] + valine [extracellular] => Na+ [cytosol] + tyrosine [extracellular] + valine [cytosol]. MAR05774, encoded by SLC7A6. PMID 14770309, 14770310.
- chloride [extracellular] + 2 Na+ [extracellular] + tyrosine [extracellular] => chloride [cytosol] + 2 Na+ [cytosol] + tyrosine [cytosol]. Transport of L-Tyrosine by Atb0 Transporter, encoded by SLC6A14. PMID 18195088. Closed in the default model.
- tyrosine [cytosol] + H+ [inner mitochondria] => H+ [mitochondria] + tyrosine [mitochondria]. MAR05099, no gene assigned. PMID 12930836, 16288981, 911815, 10049700, 10574970, 11389679, 11557028, 11564694, 12824232, 14574404. Closed in the default model.
- tyrosine [cytosol] => tyrosine [mitochondria]. Vesicular Transport, no gene assigned. PMID 10049700, 10574970, 11389679, 11557028, 11564694, 12824232, 12930836, 14574404, 16288981, 911815.
- chloride [extracellular] + Na+ [extracellular] + tyrosine [extracellular] => chloride [cytosol] + Na+ [cytosol] + tyrosine [cytosol]. Tyrosine Transport by B0At3, encoded by CLTRN and SLC6A18. Closed in the default model.
- valine [cytosol] + H+ [inner mitochondria] => H+ [mitochondria] + valine [mitochondria]. MAR05118, no gene assigned. Closed in the default model.
- valine [cytosol] <=> valine [mitochondria]. Valine Reversible Mitochondrial Transport, no gene assigned. PMID 11004451.
- chloride [extracellular] + 2 Na+ [extracellular] + valine [extracellular] => chloride [cytosol] + 2 Na+ [cytosol] + valine [cytosol]. MAR09598, encoded by SLC6A9 or SLC6A14. Closed in the default model.
- chloride [extracellular] + Na+ [extracellular] + valine [extracellular] => chloride [cytosol] + Na+ [cytosol] + valine [cytosol]. Valine Transport by B0At3, encoded by CLTRN and SLC6A18. Closed in the default model.
- chloride [extracellular] + methionine [extracellular] + 2 Na+ [extracellular] => chloride [cytosol] + methionine [cytosol] + 2 Na+ [cytosol]. MAR09597, encoded by SLC6A9 or SLC6A14. Closed in the default model.
- chloride [extracellular] + methionine [extracellular] + Na+ [extracellular] => chloride [cytosol] + methionine [cytosol] + Na+ [cytosol]. Methionine Transport by B0At3, encoded by CLTRN and SLC6A18. Closed in the default model.
- lysine [extracellular] + Na+ [extracellular] => lysine [cytosol] + Na+ [cytosol]. MAR08917, encoded by SLC22A5 or SLC6A14. Closed in the default model.
- chloride [extracellular] + lysine [extracellular] + 2 Na+ [extracellular] => chloride [cytosol] + lysine [cytosol] + 2 Na+ [cytosol]. MAR09596, encoded by SLC6A9 or SLC6A14. Closed in the default model.
- H+ [cytosol] + ornithine [mitochondria] => H+ [mitochondria] + ornithine [cytosol]. MAR05105, encoded by SLC25A15 or SLC25A2. PMID 14598172, 8132483. Closed in the default model.
- citrulline [cytosol] + ornithine [mitochondria] => citrulline [mitochondria] + ornithine [cytosol]. Mitochondrial Carrier (Mc) Tcdb:2.A.29.19.1, encoded by SLC25A2. PMID 14770309, 14770310. Closed in the default model.
- citrulline [mitochondria] => citrulline [cytosol]. Citrulline Mitochondrial Transport via Proton Antiport (EC 3.2.1.14), encoded by SLC25A15 or SLC25A2. PMID 14598172. Closed in the default model.
- arginine [cytosol] + H+ [extracellular] + phenylalanine [extracellular] => arginine [extracellular] + H+ [cytosol] + phenylalanine [cytosol]. Transport of Phenylalanine by Y+Lat1 Or Y+Lat2 with Symport of H, encoded by (SLC7A6 and SLC3A2) or (SLC7A7 and SLC3A2). PMID 11546643, 18195088.
- phenylalanine [cytosol] + H+ [inner mitochondria] => H+ [mitochondria] + phenylalanine [mitochondria]. MAR05115, no gene assigned.
- phenylalanine [mitochondria] + H+ [inner mitochondria] => H+ [mitochondria] + phenylalanine [cytosol]. MAR05116, no gene assigned. Closed in the default model.
- phenylalanine [cytosol] + kynurenine [extracellular] => kynurenine [cytosol] + phenylalanine [extracellular]. Transport of L-Kynurenine, encoded by SLC7A8. Closed in the default model.
- chloride [extracellular] + Na+ [extracellular] + phenylalanine [extracellular] => chloride [cytosol] + Na+ [cytosol] + phenylalanine [cytosol]. Phenylalanine Transport by B0At3, encoded by CLTRN and SLC6A18. Closed in the default model.
- histidine [cytosol] + H+ [inner mitochondria] => H+ [mitochondria] + histidine [mitochondria]. MAR06325, encoded by SLC25A2. Closed in the default model.
- histidine [mitochondria] + H+ [inner mitochondria] => H+ [mitochondria] + histidine [cytosol]. MAR06326, encoded by SLC25A2. PMID 14598172, 8132483. Closed in the default model.
- chloride [extracellular] + histidine [extracellular] + 2 Na+ [extracellular] => chloride [cytosol] + histidine [cytosol] + 2 Na+ [cytosol]. MAR09593, encoded by SLC6A9 or SLC6A14. Closed in the default model.
- glutamine [extracellular] + H+ [cytosol] + Na+ [extracellular] => glutamine [cytosol] + H+ [extracellular] + Na+ [cytosol]. MAR06380, encoded by SLC38A5 or SLC38A1 or SLC38A2 or SLC38A4 or SLC6A14. PMID 12845534. Closed in the default model.
- D-serine [cytosol] + glutamine [extracellular] => D-serine [extracellular] + glutamine [cytosol]. MAR08733, encoded by SLC7A10 and SLC3A2. Closed in the default model.
- D-serine [extracellular] => D-serine [cytosol]. MAR09191, encoded by SLC7A10 and SLC3A2. Closed in the default model.
- D-serine [cytosol] + glycine [extracellular] => D-serine [extracellular] + glycine [cytosol]. MAR08734, encoded by SLC7A10 and SLC3A2. Closed in the default model.
- chloride [extracellular] + glutamine [extracellular] + 2 Na+ [extracellular] => chloride [cytosol] + glutamine [cytosol] + 2 Na+ [cytosol]. Transport of L-Glutamine by Atb0 Transporter, encoded by SLC6A14. PMID 18195088. Closed in the default model.
- chloride [extracellular] + glutamine [extracellular] + Na+ [extracellular] => chloride [cytosol] + glutamine [cytosol] + Na+ [cytosol]. Glutamine Transport by B0At3, encoded by CLTRN and SLC6A18. Closed in the default model.
- glycine [extracellular] + H+ [cytosol] + Na+ [extracellular] => glycine [cytosol] + H+ [extracellular] + Na+ [cytosol]. MAR09606, encoded by SLC38A5.
- chloride [extracellular] + glycine [extracellular] + Na+ [extracellular] => chloride [cytosol] + glycine [cytosol] + Na+ [cytosol]. MAR09616, encoded by SLC6A5 or SLC6A9. Closed in the default model.
- putrescine [extracellular] <=> putrescine [cytosol]. Diffusion of Putriscine into the Endothelial Cells, no gene assigned. PMID 9505881, 11564949.
- putrescine [cytosol] <=> putrescine [mitochondria]. MAR04959, no gene assigned. PMID 1526979.
- alanine [extracellular] + Na+ [extracellular] + trans-4-hydroxy-L-proline [cytosol] => alanine [cytosol] + Na+ [cytosol] + trans-4-hydroxy-L-proline [extracellular]. Transport of Hydroxy-Proline, encoded by SLC1A4. PMID 14502423, 17475673.
- chloride [extracellular] + 2 Na+ [extracellular] + trans-4-hydroxy-L-proline [extracellular] => chloride [cytosol] + 2 Na+ [cytosol] + trans-4-hydroxy-L-proline [cytosol]. Transport of L-Oh-Proline by the Apical Imino Amino Acid Transporters in Kidney And Intestine, encoded by CLTRN and SLC6A20. PMID 19657969, 15632147, 18195088, 18400692, 19184091.
- trans-4-hydroxy-L-proline [extracellular] <=> trans-4-hydroxy-L-proline [mitochondria]. Transport of Trans-4-Hydroxy-L-Proline, no gene assigned.
- alanine [extracellular] + chloride [extracellular] + Na+ [extracellular] => alanine [cytosol] + chloride [cytosol] + Na+ [cytosol]. Alanine Transport by B0At3, encoded by CLTRN and SLC6A18. Closed in the default model.
- beta-alanine [extracellular] + chloride [extracellular] + 2 Na+ [extracellular] => beta-alanine [cytosol] + chloride [cytosol] + 2 Na+ [cytosol]. MAR09601, encoded by SLC6A6 or SLC6A9 or SLC6A14. Closed in the default model.
- ATP [cytosol] + 3 beta-alanine [cytosol] + H2O [cytosol] => ADP [cytosol] + 3 beta-alanine [extracellular] + H+ [cytosol] + Pi [cytosol]. MAR07736, encoded by SLC32A1.
- beta-alanine [extracellular] => beta-alanine [cytosol]. MAR04952, no gene assigned. PMID 10721894, 11787643, 12269802, 12504794, 16955229, 17401668, 18599538, 3132542, 487087, 551321, 6418146, 7731061, 8010975, 8382624, 8654117, 8899554, 911815, 917262. Closed in the default model.
- beta-alanine [cytosol] <=> beta-alanine [mitochondria]. MAR04953, no gene assigned. PMID 10721894, 11787643, 12269802, 12504794, 16955229, 17401668, 18599538, 3132542, 487087, 551321, 6418146, 7731061, 8010975, 8382624, 8654117, 8899554, 911815, 917262.
- ATP [cytosol] + beta-alanine [cytosol] + H2O [cytosol] => ADP [cytosol] + beta-alanine [extracellular] + H+ [cytosol] + Pi [cytosol]. B-Alanine Secretion via Secretory Vesicle (ATP Driven) (EC 2.3.1.65), encoded by SLC32A1. PMID 12750892, 15383652. Closed in the default model.
- beta-alanine [extracellular] + 2 chloride [extracellular] + 3 Na+ [extracellular] => beta-alanine [cytosol] + 2 chloride [cytosol] + 3 Na+ [cytosol]. MAR09602, encoded by SLC6A12. Closed in the default model.
- beta-alanine [extracellular] + H+ [extracellular] => beta-alanine [cytosol] + H+ [cytosol]. Transport of Beta Alanine by Pat1 in Renal And Intestinal Cells, encoded by SLC36A1. PMID 17123464, 18400692, 11390972, 15345686, 18195088. Closed in the default model.
- betaine [extracellular] + 2 chloride [extracellular] + 3 Na+ [extracellular] => betaine [cytosol] + 2 chloride [cytosol] + 3 Na+ [cytosol]. MAR09603, encoded by SLC6A12. Closed in the default model.
- 4-aminobutyrate [extracellular] + chloride [extracellular] + 2 Na+ [extracellular] => 4-aminobutyrate [cytosol] + chloride [cytosol] + 2 Na+ [cytosol]. MAR09613, encoded by SLC6A13 or SLC6A11 or SLC6A1. Closed in the default model.
- chloride [extracellular] + choline [extracellular] + Na+ [extracellular] => chloride [cytosol] + choline [cytosol] + Na+ [cytosol]. MAR09620, encoded by SLC5A7. Closed in the default model.
- choline [cytosol] <=> choline [extracellular]. MAR04954, encoded by SLC44A1 or SLC22A2 or SLC44A2 or SLC44A5 or SLC44A3 or SLC22A1 or SLC22A5 or SLC44A4. PMID 16636297, 18632827, 8707261.
- choline [extracellular] + Na+ [extracellular] => choline [cytosol] + Na+ [cytosol]. MAR07734, encoded by SLC5A7. Closed in the default model.
- choline [cytosol] => choline [mitochondria]. MAR08657, no gene assigned. Closed in the default model.
- choline [cytosol] => choline [nucleus]. MAR08361, no gene assigned. Closed in the default model.
- choline [cytosol] => choline [Golgi apparatus]. MAR08524, no gene assigned. Closed in the default model.
- choline [cytosol] => choline [endoplasmic reticulum]. MAR08526, no gene assigned. Closed in the default model.
- 2 chloride [extracellular] + H2O [cytosol] => 2 chloride [cytosol] + H2O [extracellular]. Chloride Transport via Hydroxide Antiport (2:1) (EC 2.7.3.2), encoded by SLC26A6. PMID 12759755.
- chloride [extracellular] + Na+ [extracellular] + taurine [extracellular] => chloride [cytosol] + Na+ [cytosol] + taurine [cytosol]. Neurotransmitter:Sodium Symporter (Nss) Tcdb:2.A.22.3.3 (EC 2.3.1.86), encoded by SLC6A6. PMID 12719981.
- taurine [cytosol] <=> taurine [peroxisome]. MAR04986, encoded by SLC6A6.
- Na+ [cytosol] + taurine [cytosol] <=> Na+ [peroxisome] + taurine [peroxisome]. MAR05452, encoded by SLC6A6.
- taurine [cytosol] => taurine [extracellular]. Secretion of Taurine, no gene assigned. PMID 14992263.
- 2 Na+ [extracellular] + taurine [extracellular] => 2 Na+ [cytosol] + taurine [cytosol]. MAR05451, encoded by SLC6A6.
- H+ [extracellular] + taurine [extracellular] => H+ [cytosol] + taurine [cytosol]. Transport of Taurine by Pat1, encoded by SLC36A1. PMID 19074966, 18195088, 18400692, 15345686, 17123464, 11416204. Closed in the default model.
- chloride [extracellular] + 2 Na+ [extracellular] + guanidinoacetate [extracellular] => chloride [cytosol] + guanidinoacetate [cytosol] + 2 Na+ [cytosol]. Transport of Guanidinoacetic Acid, no gene assigned. Closed in the default model.
- guanidinoacetate [extracellular] <=> guanidinoacetate [cytosol]. Transport of Guanidinoacetic Acid, no gene assigned.
- chloride [extracellular] + 2 Na+ [extracellular] + 3-ureidopropionate [extracellular] => 3-ureidopropionate [cytosol] + chloride [cytosol] + 2 Na+ [cytosol]. Transport of 3-Ureidopropionate, no gene assigned. Closed in the default model.
- chloride [extracellular] + L-carnitine [extracellular] + 2 Na+ [extracellular] => chloride [cytosol] + L-carnitine [cytosol] + 2 Na+ [cytosol]. Carnitine Transport by Atb0, encoded by SLC6A14. Closed in the default model.
- L-carnitine [cytosol] <=> L-carnitine [extracellular]. MAR08676, encoded by SLC22A4 or SLC22A5.
- L-carnitine [extracellular] + Na+ [extracellular] => L-carnitine [cytosol] + Na+ [cytosol]. MAR08677, encoded by SLC22A16 or SLC22A15 or SLC22A5. Closed in the default model.
- butyryl-CoA [mitochondria] + L-carnitine [cytosol] <=> butyryl-CoA [cytosol] + L-carnitine [mitochondria]. MAR00158, encoded by ELOVL5 or AGPAT4 or PNPLA3 or TAFAZZIN or LPCAT3 or LPGAT1 or MBOAT7 or ESCO1 or MBOAT2 or EGFR or OXSM or AGPAT3 or SLC33A1 or ELOVL6 or ESCO2 or LPCAT4 or HYAL3 or ELOVL2. PMID 14598172, 6361812, 8132483.
- butyryl-CoA [cytosol] => butyryl-CoA [mitochondria]. MAR00157, no gene assigned. Closed in the default model.
- L-carnitine [mitochondria] + palmitolate [cytosol] <=> L-carnitine [cytosol] + palmitolate [mitochondria]. Transport of Hexadecenoate (N-C16:1) via Carnitine Antiport, Mitochondrial (EC 2.7.1.91), no gene assigned. PMID 22041191.
- L-carnitine [cytosol] => L-carnitine [mitochondria]. MAR02590, encoded by SLC25A20 or SLC22A5. PMID 10460205, 1296165, 16288981, 17466261, 2199597, 6219439, 6361812, 8353366. Closed in the default model.
- L-carnitine [cytosol] => L-carnitine [peroxisome]. MAR03026, encoded by SLC22A5. PMID 10460205, 1296165, 16288981, 17466261, 2199597, 6219439, 6361812, 8353366. Closed in the default model.
- L-carnitine [cytosol] + L-palmitoylcarnitine [peroxisome] <=> L-carnitine [peroxisome] + L-palmitoylcarnitine [cytosol]. Facilitated Diffusion, no gene assigned. PMID 14598172, 1735445, 18406340, 1988962, 2351134, 2355017, 6361812, 7892212, 8132483.
- butyryl-CoA + L-carnitine <=> CoA + O-butanoylcarnitine in the peroxisome. Esterification of Butyrylcoa to Butyrylcarnitine for Transport, encoded by CROT. PMID 11356164, 15492013.
- O-butanoylcarnitine [peroxisome] <=> O-butanoylcarnitine [cytosol]. Transport of Bytyrylcarnitine from Peroxisomes, encoded by SLC25A20. PMID 11257506.
- O-butanoylcarnitine [cytosol] <=> O-butanoylcarnitine [mitochondria]. Transport of Bytyrylcarnitine into Mitochondrial Matrix, encoded by SLC25A20. PMID 11257506.
- O-butanoylcarnitine [extracellular] <=> O-butanoylcarnitine [cytosol]. Transport of Butyryl Carnitine, no gene assigned.
- hexanoyl-CoA + L-carnitine <=> CoA + Hexanoyl Carnitine in the peroxisome. Esterification of Of Hexanoylcoa for Transport into Cytosol, encoded by CROT. PMID 15492013.
- Hexanoyl Carnitine [peroxisome] <=> Hexanoyl Carnitine [cytosol]. Transport of Hexanoylcarnitine into Cytosol, encoded by SLC25A20. PMID 11257506.
- Hexanoyl Carnitine [extracellular] <=> Hexanoyl Carnitine [cytosol]. Transport of Hexanoyl Carnitine, no gene assigned.
- L-palmitoylcarnitine [cytosol] + Na+ [cytosol] => Na+ [extracellular] + L-palmitoylcarnitine [extracellular]. Transport of L-Palmitoylcarnitine, encoded by SLC22A5. Closed in the default model.
- L-palmitoylcarnitine [extracellular] <=> L-palmitoylcarnitine [cytosol]. Transport of L-Palmitoylcarnitine, no gene assigned.
- L-carnitine [cytosol] => L-carnitine [endoplasmic reticulum]. MAR02777, encoded by SLC22A5. PMID 10460205, 1296165, 16288981, 17466261, 2199597, 6219439, 6361812, 8353366. Closed in the default model.
- arachidonate [cytosol] + L-carnitine [endoplasmic reticulum] => arachidonate [endoplasmic reticulum] + L-carnitine [cytosol]. Utilized Transport, no gene assigned. PMID 17466261. Closed in the default model.
- H+ [extracellular] + L-carnitine [cytosol] => H+ [cytosol] + L-carnitine [extracellular]. L-Carnitine Outward Transport (H+ Antiport), encoded by SLC22A4. PMID 12883891. Closed in the default model.
- L-carnitine [extracellular] + palmitolate [cytosol] => L-carnitine [cytosol] + palmitolate [extracellular]. Transport of Hexadecenoate (N-C16:1) via Carnitine Antiport (EC 2.7.8.27), no gene assigned. PMID 22041191. Closed in the default model.
- L-carnitine [cytosol] + linoleic-carnitine [peroxisome] => L-carnitine [peroxisome] + linoleic-carnitine [cytosol]. Facilitated Diffusion, no gene assigned. PMID 14598172, 1735445, 18406340, 1988962, 2351134, 2355017, 6361812, 7892212, 8132483.
- linoleic-carnitine [cytosol] + Na+ [cytosol] => Na+ [extracellular] + linoleic-carnitine [extracellular]. Transport of Linoleyl Carnitine, Sodium Symport (EC 3.1.1.4), no gene assigned. Closed in the default model.
- linoleic-carnitine [extracellular] <=> linoleic-carnitine [cytosol]. Transport of Linoleyl Carnitine, no gene assigned.
- linoleic-carnitine [cytosol] => linoleic-carnitine [extracellular]. Transport of Linoleyl Carnitine, Diffusion, no gene assigned. Closed in the default model.
- L-carnitine [cytosol] + arachidonyl-carnitine [peroxisome] => arachidonyl-carnitine [cytosol] + L-carnitine [peroxisome]. Facilitated Diffusion, no gene assigned. PMID 14598172, 1735445, 18406340, 1988962, 2351134, 2355017, 6361812, 7892212, 8132483.
- L-carnitine [endoplasmic reticulum] + palmitate [cytosol] <=> L-carnitine [cytosol] + palmitate [endoplasmic reticulum]. Utilized Transport, no gene assigned. PMID 17466261.
- L-carnitine [endoplasmic reticulum] + stearidonic acid [cytosol] <=> L-carnitine [cytosol] + stearidonic acid [endoplasmic reticulum]. Utilized Transport, no gene assigned. PMID 17466261.
- L-carnitine [endoplasmic reticulum] + linoleate [cytosol] <=> L-carnitine [cytosol] + linoleate [endoplasmic reticulum]. Utilized Transport, no gene assigned. PMID 17466261.
- gamma-linolenate [endoplasmic reticulum] + L-carnitine [cytosol] => gamma-linolenate [cytosol] + L-carnitine [endoplasmic reticulum]. Utilized Transport, no gene assigned. PMID 17466261. Closed in the default model.
- ATP [cytosol] + gamma-linolenate [cytosol] + H2O [cytosol] => ADP [cytosol] + gamma-linolenate [extracellular] + H+ [cytosol] + Pi [cytosol]. MAR00403, encoded by ABCA1. PMID 16858612.
- 0.0001 (10Z)-heptadecenoic acid + 0.0023 (11Z,14Z)-eicosadienoic acid + 0.0003 (11Z,14Z,17Z)-eicosatrienoic acid + 0.0002 (13Z)-eicosenoic acid + 0.003 (13Z)-octadecenoic acid + 0.0001 (13Z,16Z)-docosadienoic acid + 0.0001 (4Z,7Z,10Z,13Z,16Z)-DPA + 0.0001 (6Z,9Z)-octadecadienoic acid + 0.0001 (6Z,9Z,12Z,15Z,18Z)-TPA + 0.0001 (6Z,9Z,12Z,15Z,18Z,21Z)-THA + 0.0001 (7Z)-octadecenoic acid + 0.0004 (7Z)-tetradecenoic acid + 0.0023 (9E)-tetradecenoic acid + 0.0001 (9Z,12Z,15Z,18Z)-TTA + 0.0001 (9Z,12Z,15Z,18Z,21Z)-TPA + 0.0001 10,13,16,19-docosatetraenoic acid + 0.0001 10,13,16-docosatriynoic acid + 0.0001 12,15,18,21-tetracosatetraenoic acid + 0.0001 13,16,19-docosatrienoic acid + 0.0045 7-palmitoleic acid + 0.0002 8,11-eicosadienoic acid + 0.001 9-eicosenoic acid + 0.0037 9-heptadecylenic acid + 0.0008 adrenic acid + 0.0051 arachidonate + 0.0002 behenic acid + 0.0001 cerotic acid + 0.0001 cis-cetoleic acid + 0.0002 cis-erucic acid + 0.0046 cis-gondoic acid + 0.0204 cis-vaccenic acid + 0.0012 DHA + 0.0021 dihomo-gamma-linolenate + 0.0009 DPA + 0.0009 eicosanoate + 0.0001 elaidate + 0.0009 EPA + 0.0005 gamma-linolenate + 0.0001 henicosanoic acid + 0.0061 lauric acid + 0.0001 lignocerate + 0.1573 linoleate + 0.0073 linolenate + 0.0001 margaric acid + 0.0001 mead acid + 0.035 myristic acid + 0.0001 nervonic acid + 0.0001 nonadecylic acid + 0.383 oleate + 0.0004 omega-3-arachidonic acid + 0.2478 palmitate + 0.0395 palmitolate + 0.0039 pentadecylic acid + 0.0001 physeteric acid + 0.0613 stearate + 0.0001 stearidonic acid + 0.0001 tricosanoic acid + 0.0001 tridecylic acid + 0.0001 ximenic acid => NEFA blood pool out in the extracellular. MAR00016, no gene assigned. Closed in the default model.
- gamma-linolenate [extracellular] => gamma-linolenate [cytosol]. MAR00400, encoded by SLC27A6 or FABP3 or SLC27A1 or CD36 or SLC27A3 or FABP2 or FABP1 or FABP7 or FABP5 or SLC27A4 or FABP6 or FABP4 or FABP12 or FABP9. PMID 12883891, 12856180, 11023036, 1554704, 18021224, 4553030, 793184, 8725559, 8781017, 12739169. Closed in the default model.
- L-carnitine [endoplasmic reticulum] + oleate [cytosol] => L-carnitine [cytosol] + oleate [endoplasmic reticulum]. Utilized Transport, no gene assigned. PMID 17466261. Closed in the default model.
- L-carnitine [cytosol] + linolenate [endoplasmic reticulum] => L-carnitine [endoplasmic reticulum] + linolenate [cytosol]. Utilized Transport, no gene assigned. PMID 17466261. Closed in the default model.
- L-carnitine [endoplasmic reticulum] + palmitolate [cytosol] => L-carnitine [cytosol] + palmitolate [endoplasmic reticulum]. Utilized Transport, no gene assigned. PMID 17466261. Closed in the default model.
- dihomo-gamma-linolenate [endoplasmic reticulum] + L-carnitine [cytosol] => dihomo-gamma-linolenate [cytosol] + L-carnitine [endoplasmic reticulum]. Utilized Transport, no gene assigned. PMID 17466261. Closed in the default model.
- ATP [cytosol] + dihomo-gamma-linolenate [cytosol] + H2O [cytosol] => ADP [cytosol] + dihomo-gamma-linolenate [extracellular] + H+ [cytosol] + Pi [cytosol]. MAR00407, encoded by ABCA1. PMID 16858612.
- dihomo-gamma-linolenate [extracellular] => dihomo-gamma-linolenate [cytosol]. MAR00404, encoded by SLC27A6 or FABP3 or SLC27A1 or CD36 or SLC27A3 or FABP2 or FABP1 or FABP7 or FABP5 or SLC27A4 or FABP6 or FABP4 or FABP12 or FABP9. PMID 12856180, 12883891, 11023036, 1554704, 18021224, 4553030, 793184, 8725559, 8781017, 12739169.
- ATP [cytosol] + H2O [cytosol] + linolenate [cytosol] => ADP [cytosol] + H+ [cytosol] + linolenate [extracellular] + Pi [cytosol]. MAR00351, encoded by ABCA1. PMID 16858612.
- linolenate [extracellular] => linolenate [cytosol]. MAR00348, encoded by SLC27A6 or FABP3 or SLC27A1 or CD36 or SLC27A3 or FABP2 or FABP1 or FABP7 or FABP5 or SLC27A4 or FABP6 or FABP4 or FABP12 or FABP9. PMID 12883891, 12856180, 11023036, 1554704, 18021224, 4553030, 793184, 8725559, 8781017, 12739169.
- 2 oleate [cytosol] <=> 2 oleate [endoplasmic reticulum]. Transport of Octadecenoyl Coeznyme A into the Enterocytes, encoded by FABP1. PMID 9555061, 18511927, 9054409, 9082452, 19019918.
- palmitate [endoplasmic reticulum] => palmitate [cytosol]. Palmitate Er Export, no gene assigned. Closed in the default model.
- ATP [cytosol] + H2O [cytosol] + palmitate [cytosol] => ADP [cytosol] + H+ [cytosol] + palmitate [extracellular] + Pi [cytosol]. MAR00224, encoded by ABCA1. PMID 16858612.
- palmitate [extracellular] => palmitate [cytosol]. MAR00216, encoded by SLC27A6 or FABP3 or SLC27A1 or CD36 or SLC27A3 or FABP2 or FABP1 or FABP7 or FABP5 or SLC27A4 or FABP6 or FABP4 or FABP12 or FABP9. PMID 12883891, 12856180, 11023036, 1554704, 18021224, 4553030, 793184, 8725559, 8781017, 12739169. Closed in the default model.
- ATP [cytosol] + H2O [cytosol] + palmitate [cytosol] => ADP [cytosol] + H+ [cytosol] + palmitate [peroxisome] + Pi [cytosol]. ATP-Binding Cassette (ABC) Tcdb:3.A.1.203.3, encoded by ABCD1. PMID 18619829. Closed in the default model.
- palmitate [peroxisome] => palmitate [cytosol]. MAR09678, no gene assigned. Closed in the default model.
- Na+ [extracellular] + palmitate [extracellular] => Na+ [cytosol] + palmitate [cytosol]. MAR08939 (EC 6.2.1.-), encoded by SLC27A6 or SLC27A1 or SLC27A3 or SLC27A4. Closed in the default model.
- ATP [cytosol] + CoA [cytosol] + palmitate [extracellular] => AMP [cytosol] + palmitoyl-CoA [cytosol] + PPi [cytosol]. Transport of Hexadecanoate, encoded by SLC27A4. PMID 10518211, 20086080, 12856180, 26635907.
- ATP [cytosol] + H2O [cytosol] + palmitoyl-CoA [cytosol] => ADP [cytosol] + H+ [cytosol] + palmitoyl-CoA [peroxisome] + Pi [cytosol]. MAR03011, encoded by IDH3G or PDZD4 or ABCD1 or SLC6A8 or PNCK or DUSP9 or SSR4 or SRPK3 or BCAP31 or PLXNB3 or L1CAM. PMID 18619829. Closed in the default model.
- palmitoyl-CoA [cytosol] => palmitoyl-CoA [peroxisome]. Fatty Acid Intracellular Transport, no gene assigned. Closed in the default model.
- 2 palmitoyl-CoA [cytosol] <=> 2 palmitoyl-CoA [endoplasmic reticulum]. Transport of Palmitoyl Coenzyme A, encoded by FABP1. PMID 9555061, 18511927, 9054409, 9082452, 19019918.
- palmitolate [extracellular] => palmitolate [cytosol]. MAR00225, encoded by SLC27A6 or FABP3 or SLC27A1 or CD36 or SLC27A3 or FABP2 or FABP1 or FABP7 or FABP5 or SLC27A4 or FABP6 or FABP4 or FABP12 or FABP9. PMID 12856180, 12883891, 11023036, 1554704, 18021224, 4553030, 793184, 8725559, 8781017, 12739169. Closed in the default model.
- ATP [cytosol] + H2O [cytosol] + palmitolate [cytosol] => ADP [cytosol] + H+ [cytosol] + palmitolate [extracellular] + Pi [cytosol]. MAR00231, encoded by ABCA1. PMID 16858612.
- L-cysteate [cytosol] => L-cysteate [mitochondria]. Transport of L-Cysteate, Diffusion, no gene assigned. Closed in the default model.
- prostaglandin B2 [cytosol] => prostaglandin B2 [extracellular]. MAR06262, encoded by SLC22A10. PMID 12883891, 12856180, 11023036, 1554704, 18021224, 4553030, 793184, 8725559, 8781017, 12739169. Closed in the default model.
- glutathionyl-leukotriene C4 [cytosol] + HCO3- [cytosol] + prostaglandin B2 [extracellular] => glutathionyl-leukotriene C4 [extracellular] + HCO3- [extracellular] + prostaglandin B2 [cytosol]. MAR06172, encoded by SLCO1B1. PMID 14579113, 11076396. Closed in the default model.
- HCO3- [cytosol] + prostaglandin B2 [extracellular] + S-glutathionyl-2-4-dinitrobenzene [cytosol] => HCO3- [extracellular] + prostaglandin B2 [cytosol] + S-glutathionyl-2-4-dinitrobenzene [extracellular]. MAR06173, encoded by SLCO1B1. PMID 14579113, 11076396. Closed in the default model.
- GSH [cytosol] + HCO3- [cytosol] + prostaglandin B2 [extracellular] => GSH [extracellular] + HCO3- [extracellular] + prostaglandin B2 [cytosol]. MAR06227, encoded by SLCO2A1. PMID 11076394, 11076396, 14579113. Closed in the default model.
- leukotriene F4 [cytosol] => leukotriene F4 [extracellular]. MAR06256, encoded by SLC22A10. PMID 12883891, 12856180, 11023036, 1554704, 18021224, 4553030, 793184, 8725559, 8781017, 12739169. Closed in the default model.
- glutathionyl-leukotriene C4 [cytosol] + HCO3- [cytosol] + leukotriene F4 [extracellular] => glutathionyl-leukotriene C4 [extracellular] + HCO3- [extracellular] + leukotriene F4 [cytosol]. MAR06157, encoded by SLCO1B1. PMID 14579113, 11076396. Closed in the default model.
- HCO3- [cytosol] + leukotriene F4 [extracellular] + S-glutathionyl-2-4-dinitrobenzene [cytosol] => HCO3- [extracellular] + leukotriene F4 [cytosol] + S-glutathionyl-2-4-dinitrobenzene [extracellular]. MAR06158, encoded by SLCO1B1. PMID 14579113, 11076396. Closed in the default model.
- GSH [cytosol] + HCO3- [cytosol] + leukotriene F4 [extracellular] => GSH [extracellular] + HCO3- [extracellular] + leukotriene F4 [cytosol]. MAR06223, encoded by SLCO2A1. PMID 11076394, 11076396, 14579113. Closed in the default model.
- ATP [cytosol] + H2O [cytosol] + lithocholate [cytosol] => ADP [cytosol] + H+ [cytosol] + lithocholate [extracellular] + Pi [cytosol]. Transport of Lithocholate, Active Transport (EC 6.3.2.11), encoded by ABCB11 or ABCC3 or ABCC11. PMID 19498215. Closed in the default model.
- lithocholate [cytosol] + Na+ [cytosol] => lithocholate [extracellular] + Na+ [extracellular]. Transport of Lithocholate, Sodium Symport, encoded by SLC10A1. PMID 19498215. Closed in the default model.
- prostaglandin F1alpha [cytosol] => prostaglandin F1alpha [extracellular]. MAR06270, encoded by SLC22A10. PMID 12883891, 12856180, 11023036, 1554704, 18021224, 4553030, 793184, 8725559, 8781017, 12739169. Closed in the default model.
- HCO3- [cytosol] + prostaglandin F1alpha [extracellular] + S-glutathionyl-2-4-dinitrobenzene [cytosol] => HCO3- [extracellular] + prostaglandin F1alpha [cytosol] + S-glutathionyl-2-4-dinitrobenzene [extracellular]. MAR06197, encoded by SLCO1B1. PMID 14579113, 11076396. Closed in the default model.
- HCO3- [cytosol] + prostaglandin F1alpha [extracellular] + S-glutathionyl-ethacrynic acid [cytosol] => HCO3- [extracellular] + prostaglandin F1alpha [cytosol] + S-glutathionyl-ethacrynic acid [extracellular]. MAR06198, encoded by SLCO1B1. PMID 14579113, 11076396. Closed in the default model.
- GSH [cytosol] + HCO3- [cytosol] + prostaglandin F1alpha [extracellular] => GSH [extracellular] + HCO3- [extracellular] + prostaglandin F1alpha [cytosol]. MAR06235, encoded by SLCO2A1. PMID 11076394, 11076396, 14579113. Closed in the default model.
- ATP [cytosol] + glutathionyl-leukotriene C4 [cytosol] + H2O [cytosol] => ADP [cytosol] + glutathionyl-leukotriene C4 [extracellular] + H+ [cytosol] + Pi [cytosol]. MAR05443, encoded by ABCC5.
- arachidonate [extracellular] + glutathionyl-leukotriene C4 [cytosol] + HCO3- [cytosol] => arachidonate [cytosol] + glutathionyl-leukotriene C4 [extracellular] + HCO3- [extracellular]. MAR06123, encoded by SLCO1B1. PMID 14579113, 11076396. Closed in the default model.
- arachidonate [cytosol] + ATP [cytosol] + H2O [cytosol] => ADP [cytosol] + arachidonate [extracellular] + H+ [cytosol] + Pi [cytosol]. MAR00411, encoded by ABCA1. PMID 16858612.
- arachidonate [extracellular] => arachidonate [cytosol]. MAR00408, encoded by SLC27A6 or FABP3 or SLC27A1 or CD36 or SLC27A3 or FABP2 or FABP1 or FABP7 or FABP5 or SLC27A4 or FABP6 or FABP4 or FABP12 or FABP9. PMID 12883891, 12856180, 11023036, 1554704, 18021224, 4553030, 793184, 8725559, 8781017, 12739169. Closed in the default model.
- arachidonate [cytosol] <=> arachidonate [nucleus]. MAR00984, no gene assigned.
- arachidonate [cytosol] => arachidonate [endoplasmic reticulum]. Intracellular Transport, no gene assigned. Closed in the default model.
- arachidonate [cytosol] + ATP [cytosol] + H2O [cytosol] => ADP [cytosol] + arachidonate [peroxisome] + H+ [cytosol] + Pi [cytosol]. ATP-Binding Cassette (ABC) Tcdb:3.A.1.203.3, encoded by ABCD1. PMID 18619829.
- arachidonate [extracellular] + HCO3- [cytosol] + S-glutathionyl-2-4-dinitrobenzene [cytosol] => arachidonate [cytosol] + HCO3- [extracellular] + S-glutathionyl-2-4-dinitrobenzene [extracellular]. MAR06124, encoded by SLCO1B1. PMID 14579113, 11076396. Closed in the default model.
- arachidonate [extracellular] + HCO3- [cytosol] + S-glutathionyl-ethacrynic acid [cytosol] => arachidonate [cytosol] + HCO3- [extracellular] + S-glutathionyl-ethacrynic acid [extracellular]. MAR06125, encoded by SLCO1B1. PMID 14579113, 11076396. Closed in the default model.